Cardiolipin Biosynthesis CL(22:6(4Z,7Z,10Z,13Z,16Z,19Z)/20:4(5Z,8Z,11Z,14Z)/16:0/22:5(7Z,10Z,13Z,16Z,19Z)) (SMP0251223)

Organism: Homo sapiens
Category: Metabolite Pathway / Metabolic

Summary
Cardiolipin (CL) is an important component of the inner mitochondrial membrane where it constitutes about 20% of the total lipid composition. It is essential for the optimal function of numerous enzymes that are involved in mitochondrial energy metabolism (Wikipedia). Cardiolipin biosynthesis occurs mainly in the mitochondria, but there also exists an alternative synthesis route for CDP-diacylglycerol that takes place in the endoplasmic reticulum. This second route may supplement this pathway. All membrane-localized enzymes are coloured dark green in the image. First, dihydroxyacetone phosphate (or glycerone phosphate) from glycolysis is used by the cytosolic enzyme glycerol-3-phosphate dehydrogenase [NAD(+)] to synthesize sn-glycerol 3-phosphate. Second, the mitochondrial outer membrane enzyme glycerol-3-phosphate acyltransferase esterifies an acyl-group to the sn-1 position of sn-glycerol 3-phosphate to form 1-acyl-sn-glycerol 3-phosphate (lysophosphatidic acid or LPA). Third, the enzyme 1-acyl-sn-glycerol-3-phosphate acyltransferase converts LPA into phosphatidic acid (PA or 1,2-diacyl-sn-glycerol 3-phosphate) by esterifying an acyl-group to the sn-2 position of the glycerol backbone. PA is then transferred to the inner mitochondrial membrane to continue cardiolipin synthesis. Fourth, magnesium-dependent phosphatidate cytidylyltransferase catalyzes the conversion of PA into CDP-diacylglycerol. Fifth, CDP-diacylglycerol--glycerol-3-phosphate 3-phosphatidyltransferase synthesizes phosphatidylglycerophosphate (PGP). Sixth, phosphatidylglycerophosphatase and protein-tyrosine phosphatase dephosphorylates PGP to form phosphatidylglycerol (PG). Last, cardiolipin synthase catalyzes the synthesis of cardiolipin by transferring a phosphatidyl group from a second CDP-diacylglycerol to PG. It requires a divalent metal cation cofactor.

Proteins
Glycerol-3-phosphate dehydrogenase [NAD(+)], cytoplasmic (GPD1, P21695); 1-Acyl-sn-glycerol-3-phosphate acyltransferase epsilon (AGPAT5, Q9NUQ2); Phosphatidate cytidylyltransferase 2 (CDS2, O95674); CDP-diacylglycerol--glycerol-3-phosphate 3-phosphatidyltransferase, mitochondrial (PGS1, Q32NB8); Phosphatidylglycerophosphatase and protein-tyrosine phosphatase 1 (PTPMT1, Q8WUK0); Cardiolipin synthase (CRLS1, Q9UJA2); Glycerol-3-phosphate acyltransferase

Genes in the diagram
GPAM

Metabolites
Arachidonyl-CoA; CDP-DG(16:0/22:5(7Z,10Z,13Z,16Z,19Z)); CDP-DG(22:6(4Z,7Z,10Z,13Z,16Z,19Z)/20:4(5Z,8Z,11Z,14Z)); Coenzyme A; Cytidine monophosphate; Cytidine triphosphate; Dihydroxyacetone phosphate; Docosahexaenoyl-CoA; Glycerol 3-phosphate; Hydrogen Ion; LysoPA(22:6(4Z,7Z,10Z,13Z,16Z,19Z)/0:0); NAD; NADH; PA(22:6(4Z,7Z,10Z,13Z,16Z,19Z)/20:4(5Z,8Z,11Z,14Z)); PG(16:0/16:0); PGP(22:6(4Z,7Z,10Z,13Z,16Z,19Z)/20:4(5Z,8Z,11Z,14Z)); Phosphate; Pyrophosphate; Water

Reactions among these elements
1. Dihydroxyacetone phosphate + NADH => Glycerol 3-phosphate + NAD; catalysed by Glycerol-3-phosphate dehydrogenase [NAD(+)], cytoplasmic (GPD1)
2. Docosahexaenoyl-CoA + Glycerol 3-phosphate => Coenzyme A + LysoPA(22:6(4Z,7Z,10Z,13Z,16Z,19Z)/0:0); catalysed by Glycerol-3-phosphate acyltransferase (GPAM)
3. LysoPA(22:6(4Z,7Z,10Z,13Z,16Z,19Z)/0:0) + Arachidonyl-CoA => PA(22:6(4Z,7Z,10Z,13Z,16Z,19Z)/20:4(5Z,8Z,11Z,14Z)) + Coenzyme A; catalysed by 1-Acyl-sn-glycerol-3-phosphate acyltransferase epsilon (AGPAT5)
4. Cytidine triphosphate + PA(22:6(4Z,7Z,10Z,13Z,16Z,19Z)/20:4(5Z,8Z,11Z,14Z)) => Pyrophosphate + CDP-DG(22:6(4Z,7Z,10Z,13Z,16Z,19Z)/20:4(5Z,8Z,11Z,14Z)); catalysed by Phosphatidate cytidylyltransferase 2 (CDS2)
5. CDP-DG(22:6(4Z,7Z,10Z,13Z,16Z,19Z)/20:4(5Z,8Z,11Z,14Z)) + Glycerol 3-phosphate => PGP(22:6(4Z,7Z,10Z,13Z,16Z,19Z)/20:4(5Z,8Z,11Z,14Z)) + Cytidine monophosphate; catalysed by CDP-diacylglycerol--glycerol-3-phosphate 3-phosphatidyltransferase, mitochondrial (PGS1)

References
PMID 16678169, PMID 21173190, PMID 22409430, PMID 16460752, PMID 24549054, PMID 7772607, PMID 14702039, PMID 17974005